# Cardiolipin Biosynthesis CL(10:0/24:1(11Z)/10:0/24:1(11Z)) (SMP0005063, PW005861)

Organism: Saccharomyces cerevisiae
Category: Metabolic

## Description
The biosynthesis of cardiolipin (CL) begins in the endoplasmic reticulum. Glycerone phosphate interacts with an NADPH resulting in the release of NADP and glycerol 3-phosphate. Glycerol 3-phosphate reacts with glycerol-3-phosphate O-acyltransferase resulting in the release of 1-acyl-sn-glycerol 3-phosphate (lysophosphatidic acid or LysoPA). The resulting compound reacts with an acyl-CoA via lysophosphatidate acyltransferase, resulting in the release of a phosphatidic acid (PA or 1,2-diacyl-sn-glycerol 3-phosphate). Phosphatidic acid is transported to the mitochondrial outer membrane. Once in, it gets transported into the mitochondrial inner membrane. The phosphatidic acid reacts with cytidine triphosphate through a phosphatidate cytidyltransferase resulting in the release of a CDP-diacylglycerol (CDP-DG). The resulting compound reacts with a glycerol 3-phosphate through a CDP-diacylglycerol-glycerol-3-phosphate 3-phosphatidyltransferase resulting in the release of cytidine monophosphate and phosphatidylglycerophosphate (PGP). PGP reacts with phosphatidylglycerophosphatase GEP4 resulting in the release of phosphatidylglycerol (PG). PG reacts with a CDP-DG through a cardiolipin synthase resulting in the release of CL and cytidine monophosphate. Cardiolipin remodelling begins with the removal of an acyl chain to form 1-monolysocardiolipin (1-MLCL) via the lipase Cld1p. This is followed by the enzyme Taz1p transferring an acyl chain from a phospholipid (e.g. phosphatidylcholine) to reform cardiolipin.

## Steps
1. Hydrogen Ion + Glycerone phosphate + NADPH => NADP + Glycerol 3-phosphate
2. (2E)-Hexadecenoyl-CoA + Glycerol 3-phosphate => Coenzyme A + 1-palmitoylglycerol 3-phosphate; catalysed by Glycerol-3-phosphate O-acyltransferase (GPT2, SCT1)
3. Palmityl-CoA + 1-palmitoylglycerol 3-phosphate => Coenzyme A + PA(10:0/24:1(11Z)); catalysed by oleoyl-CoA: lysophosphatidate acyltransferase (LOA1, ALE1, TGL4, SLC1, TGL5)
4. Transport: PA(10:0/24:1(11Z)) [Mitochondrial Outer Membrane] => PA(10:0/24:1(11Z)) [Inner Membrane]; transporter: Ups1/Mdm35p heterodimer (UPS1, MDM35)
5. Transport: PA(10:0/24:1(11Z)) [Endoplasmic Reticulum] => PA(10:0/24:1(11Z)) [Mitochondrial Outer Membrane]; transporter: ERMES COMPLEX (MMM1, MDM12, MDM10, MDM34)
6. Cytidine triphosphate + Hydrogen Ion + PA(10:0/24:1(11Z)) => Pyrophosphate + CDP-DG(10:0/24:1(11Z)); catalysed by Phosphatidate cytidylyltransferase (CDS1, TAM41); EC 2.7.7.41
7. CDP-DG(10:0/24:1(11Z)) + Glycerol 3-phosphate => Cytidine monophosphate + Hydrogen Ion + PGP(10:0/24:1(11Z)); catalysed by CDP-diacylglycerol--glycerol-3-phosphate 3-phosphatidyltransferase (PGS1); EC 2.7.8.5
8. Water + PGP(10:0/24:1(11Z)) => PG(10:0/24:1(11Z)) + Phosphate; catalysed by Phosphatidylglycerophosphatase GEP4, mitochondrial (GEP4); EC 3.1.3.27
9. PG(10:0/24:1(11Z)) + CDP-DG(10:0/24:1(11Z)) => Cytidine monophosphate + CL(10:0/24:1(11Z)/10:0/24:1(11Z)) + Hydrogen Ion; catalysed by Cardiolipin synthase (CMP-forming) (CRD1); EC 2.7.8.41
10. CL(10:0/24:1(11Z)/10:0/24:1(11Z)) => CL(10:0/24:1(11Z)/10:0/24:1(11Z)) (the change is not specified)
11. CL(10:0/24:1(11Z)/10:0/24:1(11Z)) => 1-MLCL(0:0/16:0/16:0/16:0); catalysed by lipase Cldp1 (CENPK1137D_3078)
12. 1-MLCL(0:0/16:0/16:0/16:0) => 2-MLCL(16:0/16:0/16:0/0:0)
13. 2-MLCL(16:0/16:0/16:0/0:0) => 2-MLCL(16:0/16:0/16:0/0:0) (the change is not specified)
14. 2-MLCL(16:0/16:0/16:0/0:0) => CL(10:0/24:1(11Z)/10:0/24:1(11Z)); catalysed by transacylase Taz1p (CENPK1137D_1833)

## Proteins
Glycerol-3-phosphate O-acyltransferase 2 (GPT2, P36148); Glycerol-3-phosphate O-acyltransferase 1 (SCT1, P32784); acyl-CoA:lyso-phospholipid acyltransferase (ALE1, Q08548); Probable 1-acyl-sn-glycerol-3-phosphate acyltransferase (SLC1, P33333); Lipase 4 (TGL4, P36165); Lysophosphatidic acid:oleoyl-CoA acyltransferase 1 (LOA1, Q06508); Lipase 5 (TGL5, Q12043); CDP-diacylglycerol--glycerol-3-phosphate 3-phosphatidyltransferase (PGS1, P25578); Phosphatidate cytidylyltransferase, mitochondrial (TAM41, P53230); Phosphatidylglycerophosphatase GEP4, mitochondrial (GEP4, P38812); Protein UPS1, mitochondrial (UPS1, Q05776); Mitochondrial distribution and morphology protein 34 (MDM34, P53083); Phosphatidate cytidylyltransferase (CDS1, P38221); Mitochondrial distribution and morphology protein 35 (MDM35, O60200); Maintenance of mitochondrial morphology protein 1 (MMM1, P41800); Mitochondrial distribution and morphology protein 10 (MDM10, P18409); Mitochondrial distribution and morphology protein 12 (MDM12, Q92328); Cardiolipin synthase (CMP-forming) (CRD1, Q07560); lipase Cldp1 (CENPK1137D_3078, N1P9W4); transacylase Taz1p (CENPK1137D_1833, N1NWI7)

## Metabolites
(2E)-Hexadecenoyl-CoA; 1-MLCL(0:0/16:0/16:0/16:0); 1-palmitoylglycerol 3-phosphate; 2-MLCL(16:0/16:0/16:0/0:0); CDP-DG(10:0/24:1(11Z)); CL(10:0/24:1(11Z)/10:0/24:1(11Z)); Coenzyme A; Cytidine monophosphate; Cytidine triphosphate; Glycerol 3-phosphate; Glycerone phosphate; Hydrogen Ion; NADP; NADPH; PA(10:0/24:1(11Z)); PG(10:0/24:1(11Z)); PGP(10:0/24:1(11Z)); Palmityl-CoA; Phosphate; Pyrophosphate; Water